Pathway: Arginine biosynthesis - Microbacterium sp. BDGP8
KEGG pathway mibd00220
Organism: Microbacterium sp. BDGP8 (Prokaryotes > Bacteria > Actinomycetota > Microbacterium)
Genes are placed on KEGG's reference pathway by orthology. The organism may not use every step.
Only part of this genome's gene assignments is listed here.
Class: Metabolism > Amino acid metabolism

[Arginine biosynthesis, ornithine => arginine (module M00844, complete in this genome)]
1) Carbamoyl phosphate + L-Ornithine => L-Citrulline. Carbamoyl phosphate + L-Ornithine <=> Orthophosphate + L-Citrulline (R01398, EC 2.1.3.3). Catalysed by ornithine carbamoyltransferase: argF (P6897_05260).
2) L-Citrulline + L-Aspartate => N-(L-Arginino)succinate. ATP + L-Citrulline + L-Aspartate <=> AMP + Diphosphate + N-(L-Arginino)succinate (R01954, EC 6.3.4.5). Catalysed by argininosuccinate synthase: argG (P6897_00665).
3) N-(L-Arginino)succinate => L-Arginine + Fumarate. N-(L-Arginino)succinate <=> Fumarate + L-Arginine (R01086, EC 4.3.2.1). Catalysed by argininosuccinate lyase: argH (P6897_05270).

[Ornithine-ammonia cycle (module M00978, partly present)]
1) Ammonia => L-Glutamine. ATP + L-Glutamate + Ammonia <=> ADP + Orthophosphate + L-Glutamine (R00253, EC 6.3.1.2). Catalysed by glutamine synthetase: glnA (P6897_06600), glnA (P6897_06635).
2) L-Glutamine => Carbamoyl phosphate. 2 ATP + L-Glutamine + HCO3- + H2O <=> 2 ADP + Orthophosphate + L-Glutamate + Carbamoyl phosphate (R00575, EC 6.3.5.5). Catalysed by carbamoyl-phosphate synthase large subunit: carB (P6897_08705); carbamoyl-phosphate synthase small subunit: carA (P6897_08710).
3) Carbamoyl phosphate => L-Citrulline. Reaction R01398 (argF), as in step 1 of module M00844.
4) L-Citrulline => N-(L-Arginino)succinate. Reaction R01954 (argG), as in step 2 of module M00844.
5) N-(L-Arginino)succinate => L-Arginine. Reaction R01086 (argH), as in step 3 of module M00844.
6) L-Arginine => CO2 + Ammonia. Reaction R13308.

[Further reactions]
N-Acetyl-L-glutamate => N-Acetyl-L-glutamate 5-phosphate. ATP + N-Acetyl-L-glutamate <=> ADP + N-Acetyl-L-glutamate 5-phosphate (R02649, EC 2.7.2.8). Catalysed by acetylglutamate kinase: argB (P6897_05250).
N-Acetyl-L-glutamate 5-phosphate => N-Acetyl-L-glutamate 5-semialdehyde. N-Acetyl-L-glutamate 5-semialdehyde + Orthophosphate + NADP+ <=> N-Acetyl-L-glutamate 5-phosphate + NADPH + H+ (R03443, EC 1.2.1.38). Catalysed by N-acetyl-gamma-glutamyl-phosphate reductase: argC (P6897_05240).
L-Glutamate <=> Ammonia. L-Glutamate + NADP+ + H2O <=> 2-Oxoglutarate + Ammonia + NADPH + H+ (R00248, EC 1.4.1.4). Catalysed by glutamate dehydrogenase (NADP+): gdhA (P6897_09305).
L-Glutamine => Ammonia. L-Glutamine + H2O <=> L-Glutamate + Ammonia (R00256, EC 3.5.1.2, 6.3.5.5). Catalysed by glutaminase: glsA (P6897_06505); carbamoyl-phosphate synthase large subunit: carB; carbamoyl-phosphate synthase small subunit: carA; phosphoribosylformylglycinamidine synthase subunit PurQ / glutaminase: purQ (P6897_01050).
2-Oxoglutarate => L-Glutamate. L-Alanine + 2-Oxoglutarate <=> Pyruvate + L-Glutamate (R00258, EC 2.6.1.2). Catalysed by alanine-synthesizing transaminase: P6897_12215.

[Modules complete in this genome]
Arginine biosynthesis, ornithine => arginine (M00844)
